One subsystem of Path2Models BMID000000141260, a genome-scale metabolic model of Methylocella silvestris (strain BL2 / DSM 15510 / NCIMB 13906): 14 reactions and 22 genes.
The model assigns no subsystems; reactions are grouped by the KEGG pathway of their KEGG reaction, so a group may be only a fragment of its pathway. Arrows are two-way because the pipeline did not curate directions.

1. Acetoacetate carboxy-lyase (acetone-forming), EC 4.1.1.4
   H(+) + acetoacetate ⇌ CO(2) + acetone  (intracellular)
   Genes: Msil_2114 or MetaCyc_GCND_2224_MONOMER or MetaCyc_GCND_2151_MONOMER

2. 3-Hydroxypropionyl-CoA hydro-lyase, EC 4.2.1.116, 4.2.1.17
   H2O + acryloyl-CoA(4-) ⇌ 3-hydroxypropanoyl-CoA(4-)  (intracellular)
   Genes: Msil_0903 or Msil_1395

3. Acetyl-CoA:carbon-dioxide ligase (ADP-forming), EC 6.4.1.2
   H(+) + malonyl-CoA(5-) + ADP + phosphate ⇌ acetyl-CoA(4-) + ATP + bicarbonate  (intracellular)
   Genes: Msil_0167 or Msil_1403 or Msil_3858 or Msil_3859

4. Propanoyl-CoA:carbon-dioxide ligase (ADP-forming), EC 6.4.1.3
   H(+) + (S)-methylmalonyl-CoA(5-) + ADP + phosphate ⇌ ATP + bicarbonate + propionyl-CoA(4-)  (intracellular)
   Genes: Msil_3786 or Msil_3787

5. propanoyl-CoA:phosphate propanoyltransferase, EC 2.3.1.8, 2.3.1.n10
   CoA + propanoyl phosphate ⇌ propionyl-CoA(4-) + phosphate  (intracellular)
   Genes: Msil_2705

6. Propionyladenylate:CoA propionyltransferase, EC 6.2.1.1, 6.2.1.17
   H(+) + AMP + propionyl-CoA(4-) ⇌ CoA + propanoyl-AMP(1-)  (intracellular)
   Genes: Msil_1226

7. ATP:propanoate adenylyltransferase, EC 2.8.3.1, 6.2.1.1, 6.2.1.17
   H(+) + ATP + propionate ⇌ diphosphate(3-) + propanoyl-AMP(1-)  (intracellular)
   Genes: Msil_1226

8. Acetyl-CoA:acetyl-CoA C-acetyltransferase, EC 2.3.1.16, 2.3.1.9
   CoA + acetoacetyl-CoA(4-) ⇌ 2 acetyl-CoA(4-)  (intracellular)
   Genes: Msil_2996

9. Acetoacetyl-CoA:acetate CoA-transferase, EC 2.8.3.8
   acetoacetate + acetyl-CoA(4-) ⇌ acetoacetyl-CoA(4-) + acetate  (intracellular)
   Genes: Msil_1855 or Msil_1856

10. ATP:propanoate phosphotransferase, EC 2.7.2.1, 2.7.2.15
   ATP + propionate ⇌ propanoyl phosphate + ADP  (intracellular)
   Genes: Msil_2706 or Msil_2978

11. Succinate:CoA ligase (ADP-forming), EC 6.2.1.4, 6.2.1.5
   ADP + phosphate + succinyl-CoA(5-) ⇌ CoA + succinate(2-) + ATP  (intracellular)
   Genes: Msil_2503

12. Succinate:CoA ligase (GDP-forming), EC 6.2.1.4
   H(+) + CoA + succinate(2-) + GTP ⇌ GDP(2-) + phosphate + succinyl-CoA(5-)  (intracellular)
   Genes: Msil_2503

13. (R)-Methylmalonyl-CoA CoA-carbonylmutase, EC 5.4.99.2
   succinyl-CoA(5-) ⇌ (R)-methylmalonyl-CoA(5-)  (intracellular)
   Genes: Msil_3784 or Msil_3785

14. Methylmalonyl-CoA epimerase, EC 5.1.99.1
   (R)-methylmalonyl-CoA(5-) ⇌ (S)-methylmalonyl-CoA(5-)  (intracellular)
   Genes: Msil_2934

Subsystem: Propanoate metabolism